Pathway: O-Antigen nucleotide sugar biosynthesis - Enterobacter sp. R4-368
KEGG pathway enr00541
Organism: Enterobacter sp. R4-368 (Prokaryotes > Bacteria > Enterobacteria > Enterobacter)
Derived from the reference map by orthology, which does not show that the pathway is active here.
Class: Metabolism > Glycan biosynthesis and metabolism

Und-P-alpha-L-Ara4N biosynthesis, UDP-Glc => UDP-L-Ara4FN => Und-P-alpha-L-Ara4N (module M00761, complete in this genome)
Step 1: UDP-glucose => UDP-glucuronate. UDP-glucose + H2O + 2 NAD+ <=> UDP-glucuronate + 2 NADH + 2 H+ (R00286, EC 1.1.1.22). Catalysed by UDPglucose 6-dehydrogenase: H650_05965.
Step 2: UDP-glucuronate => UDP-L-Ara4O. UDP-glucuronate + NAD+ <=> UDP-L-Ara4O + CO2 + NADH + H+ (R07658, EC 1.1.1.305). Catalysed by UDP-4-amino-4-deoxy-L-arabinose formyltransferase / UDP-glucuronic acid dehydrogenase (UDP-4-keto-hexauronic acid decarboxylating): H650_13745.
Step 3: UDP-L-Ara4O => UDP-L-Ara4N. UDP-L-Ara4O + L-Glutamate <=> UDP-L-Ara4N + 2-Oxoglutarate (R07659, EC 2.6.1.87). Catalysed by UDP-4-amino-4-deoxy-L-arabinose-oxoglutarate aminotransferase: H650_13755.
Step 4: UDP-L-Ara4N => UDP-L-Ara4FN. 10-Formyltetrahydrofolate + UDP-L-Ara4N <=> Tetrahydrofolate + UDP-L-Ara4FN (R07660, EC 2.1.2.13). Catalysed by UDP-4-amino-4-deoxy-L-arabinose formyltransferase / UDP-glucuronic acid dehydrogenase (UDP-4-keto-hexauronic acid decarboxylating): H650_13745.
Step 5: UDP-L-Ara4FN => Undecaprenyl phosphate alpha-L-Ara4FN. UDP-L-Ara4FN + di-trans,poly-cis-Undecaprenyl phosphate <=> Undecaprenyl phosphate alpha-L-Ara4FN + UDP (R07661, EC 2.4.2.53). Catalysed by undecaprenyl-phosphate 4-deoxy-4-formamido-L-arabinose transferase: H650_13750.
Step 6: Undecaprenyl phosphate alpha-L-Ara4FN => Undecaprenyl phosphate alpha-L-Ara4N. Undecaprenyl phosphate alpha-L-Ara4FN + H2O <=> Undecaprenyl phosphate alpha-L-Ara4N + Formate (R07662, EC 3.5.1.-). Catalysed by undecaprenyl phosphate-alpha-L-ara4FN deformylase: H650_13740.

ADP-LDmanHep biosynthesis, sedoheptulose-7P => ADP-LDmanHep (module M00064, complete in this genome)
Step 1: Sedoheptulose 7-phosphate <=> D-glycero-beta-D-manno-Heptose 7-phosphate (R05645, EC 5.3.1.28). Catalysed by D-sedoheptulose 7-phosphate isomerase: gmhA (H650_20135).
Step 2: D-glycero-beta-D-manno-Heptose 7-phosphate => D-glycero-beta-D-manno-Heptose 1,7-bisphosphate. ATP + D-glycero-beta-D-manno-Heptose 7-phosphate <=> ADP + D-glycero-beta-D-manno-Heptose 1,7-bisphosphate (R05646, EC 2.7.1.167). Catalysed by D-beta-D-heptose 7-phosphate kinase / D-beta-D-heptose 1-phosphate adenosyltransferase: H650_11695.
Step 3: D-glycero-beta-D-manno-Heptose 1,7-bisphosphate => D-glycero-beta-D-manno-Heptose 1-phosphate. D-glycero-beta-D-manno-Heptose 1,7-bisphosphate + H2O <=> D-glycero-beta-D-manno-Heptose 1-phosphate + Orthophosphate (R05647, EC 3.1.3.82). Catalysed by D-glycero-D-manno-heptose 1,7-bisphosphate phosphatase: H650_19780, H650_19815.
Step 4: D-glycero-beta-D-manno-Heptose 1-phosphate => ADP-D-glycero-beta-D-manno-heptose. ATP + D-glycero-beta-D-manno-Heptose 1-phosphate <=> Diphosphate + ADP-D-glycero-beta-D-manno-heptose (R05644, EC 2.7.7.70). Catalysed by D-beta-D-heptose 7-phosphate kinase / D-beta-D-heptose 1-phosphate adenosyltransferase: H650_11695.
Step 5: ADP-D-glycero-beta-D-manno-heptose <=> ADP-L-glycero-beta-D-manno-heptose (R05176, EC 5.1.3.20). Catalysed by ADP-L-glycero-D-manno-heptose 6-epimerase: H650_14445.

CMP-KDO biosynthesis, ribulose-5P => CMP-KDO (module M00063, complete in this genome)
Step 1: D-Ribulose 5-phosphate <=> D-Arabinose 5-phosphate. D-Arabinose 5-phosphate <=> D-Ribulose 5-phosphate (R01530, EC 5.3.1.13). Catalysed by arabinose-5-phosphate isomerase: H650_12520.
Step 2: D-Arabinose 5-phosphate => 3-Deoxy-D-manno-octulosonate 8-phosphate. 3-Deoxy-D-manno-octulosonate 8-phosphate + Orthophosphate <=> Phosphoenolpyruvate + D-Arabinose 5-phosphate + H2O (R03254, EC 2.5.1.55). Catalysed by 2-dehydro-3-deoxyphosphooctonate aldolase (KDO 8-P synthase): H650_01590.
Step 3: 3-Deoxy-D-manno-octulosonate 8-phosphate => 3-Deoxy-D-manno-octulosonate. 3-Deoxy-D-manno-octulosonate 8-phosphate + H2O <=> 3-Deoxy-D-manno-octulosonate + Orthophosphate (R03350, EC 3.1.3.45). Catalysed by 3-deoxy-D-manno-octulosonate 8-phosphate phosphatase (KDO 8-P phosphatase): H650_12525.
Step 4: 3-Deoxy-D-manno-octulosonate => CMP-3-deoxy-D-manno-octulosonate. CTP + 3-Deoxy-D-manno-octulosonate <=> Diphosphate + CMP-3-deoxy-D-manno-octulosonate (R03351, EC 2.7.7.38). Catalysed by 3-deoxy-manno-octulosonate cytidylyltransferase (CMP-KDO synthetase): H650_23415.

dTDP-L-Rha biosynthesis, Glc-1P => dTDP-L-Rha (module M00793, complete in this genome)
Step 1: D-Glucose 1-phosphate => dTDP-glucose. dTTP + D-Glucose 1-phosphate <=> Diphosphate + dTDP-glucose (R02328, EC 2.7.7.24). Catalysed by glucose-1-phosphate thymidylyltransferase: H650_06030.
Step 2: dTDP-glucose => dTDP-4-oxo-6-deoxy-D-glucose. dTDP-glucose <=> dTDP-4-oxo-6-deoxy-D-glucose + H2O (R06513, EC 4.2.1.46). Catalysed by dTDP-glucose 4,6-dehydratase: H650_06040.
Step 3: dTDP-4-oxo-6-deoxy-D-glucose <=> dTDP-4-dehydro-beta-L-rhamnose (R06514, EC 5.1.3.13). Catalysed by dTDP-4-dehydrorhamnose 3,5-epimerase: H650_06025.
Step 4: dTDP-4-dehydro-beta-L-rhamnose => dTDP-L-rhamnose. dTDP-L-rhamnose + NADP+ <=> dTDP-4-dehydro-beta-L-rhamnose + NADPH + H+ (R02777, EC 1.1.1.133). Catalysed by dTDP-4-dehydrorhamnose reductase: H650_06035.

dTDP-D-Fuc4NAc biosynthesis, Glc-1P => dTDP-D-Fuc4NAc (module M01025, complete in this genome)
Step 1: D-Glucose 1-phosphate => dTDP-glucose. Reaction R02328 (H650_06030), as in step 1 of module M00793.
Step 2: dTDP-glucose => dTDP-4-oxo-6-deoxy-D-glucose. Reaction R06513 (H650_06040), as in step 2 of module M00793.
Step 3: dTDP-4-oxo-6-deoxy-D-glucose => dTDP-4-amino-4,6-dideoxy-D-galactose. dTDP-4-amino-4,6-dideoxy-D-galactose + 2-Oxoglutarate <=> dTDP-4-oxo-6-deoxy-D-glucose + L-Glutamate (R04438, EC 2.6.1.59). Catalysed by dTDP-4-amino-4,6-dideoxygalactose transaminase: H650_06020, H650_16100.
Step 4: dTDP-4-amino-4,6-dideoxy-D-galactose => dTDP-4-acetamido-4,6-dideoxy-alpha-D-galactose. Acetyl-CoA + dTDP-4-amino-4,6-dideoxy-D-galactose <=> CoA + dTDP-4-acetamido-4,6-dideoxy-alpha-D-galactose (R10142, EC 2.3.1.210). Catalysed by dTDP-4-amino-4,6-dideoxy-D-galactose acyltransferase: H650_16095.

GDP-L-Fuc biosynthesis, GDP-Man => GDP-L-Fuc (module M01016, complete in this genome)
Step 1: GDP-mannose => GDP-4-dehydro-6-deoxy-D-mannose. GDP-mannose <=> GDP-4-dehydro-6-deoxy-D-mannose + H2O (R00888, EC 4.2.1.47). Catalysed by GDPmannose 4,6-dehydratase: H650_06100.
Step 2: GDP-4-dehydro-6-deoxy-D-mannose => GDP-L-fucose. GDP-L-fucose + NADP+ <=> GDP-4-dehydro-6-deoxy-D-mannose + NADPH + H+ (R05692, EC 1.1.1.271). Catalysed by GDP-L-fucose synthase: H650_06095.

UDP-ManNAcA biosynthesis, UDP-GlcNAc => UDP-ManNAcA (module M01014, complete in this genome)
Step 1: UDP-N-acetyl-alpha-D-glucosamine <=> UDP-N-acetyl-D-mannosamine (R00420, EC 5.1.3.14). Catalysed by UDP-N-acetylglucosamine 2-epimerase (non-hydrolysing): H650_16085.
Step 2: UDP-N-acetyl-D-mannosamine => UDP-N-acetyl-D-mannosaminouronate. UDP-N-acetyl-D-mannosamine + 2 NAD+ + H2O <=> UDP-N-acetyl-D-mannosaminouronate + 2 NADH + 2 H+ (R03317, EC 1.1.1.336). Catalysed by UDP-N-acetyl-D-mannosaminuronic acid dehydrogenase: wecC (H650_16090).

GDP-DDmanHep biosynthesis, sedoheptulose-7P => GDP-DDmanHep (module M01028, partly present)
Step 1: Sedoheptulose 7-phosphate <=> D-glycero-alpha-D-manno-Heptose 7-phosphate (R09769, EC 5.3.1.28). Catalysed by D-sedoheptulose 7-phosphate isomerase: gmhA.
Step 2: D-glycero-alpha-D-manno-Heptose 7-phosphate => D-glycero-alpha-D-manno-Heptose 1,7-bisphosphate. Reaction R09770. No gene is listed for this step.
Step 3: D-glycero-alpha-D-manno-Heptose 1,7-bisphosphate => D-glycero-alpha-D-manno-Heptose 1-phosphate. D-glycero-alpha-D-manno-Heptose 1,7-bisphosphate + H2O <=> D-glycero-alpha-D-manno-Heptose 1-phosphate + Orthophosphate (R09771, EC 3.1.3.83). Catalysed by D-glycero-D-manno-heptose 1,7-bisphosphate phosphatase: H650_19780, H650_19815.
Step 4: D-glycero-alpha-D-manno-Heptose 1-phosphate => GDP-D-glycero-alpha-D-manno-heptose. Reaction R09772. No gene is listed for this step.

Further reactions
- D-Mannose 1-phosphate <=> GDP-mannose. GTP + D-Mannose 1-phosphate <=> Diphosphate + GDP-mannose (R00885, EC 2.7.7.13). Catalysed by mannose-1-phosphate guanylyltransferase: cpsB (H650_05985), cpsB (H650_06080).
- D-Glucose 1-phosphate <=> UDP-glucose. UTP + D-Glucose 1-phosphate <=> Diphosphate + UDP-glucose (R00289, EC 2.7.7.9). Catalysed by UTP--glucose-1-phosphate uridylyltransferase: H650_01720, H650_06045, H650_10575.
- N-Acetyl-alpha-D-glucosamine 1-phosphate => UDP-N-acetyl-alpha-D-glucosamine. UTP + N-Acetyl-alpha-D-glucosamine 1-phosphate <=> Diphosphate + UDP-N-acetyl-alpha-D-glucosamine (R00416, EC 2.7.7.23). Catalysed by bifunctional UDP-N-acetylglucosamine pyrophosphorylase / glucosamine-1-phosphate N-acetyltransferase: glmU (H650_15120).

Modules complete in this genome
- CMP-KDO biosynthesis, ribulose-5P => CMP-KDO (M00063)
- ADP-LDmanHep biosynthesis, sedoheptulose-7P => ADP-LDmanHep (M00064)
- Und-P-alpha-L-Ara4N biosynthesis, UDP-Glc => UDP-L-Ara4FN => Und-P-alpha-L-Ara4N (M00761)
- dTDP-L-Rha biosynthesis, Glc-1P => dTDP-L-Rha (M00793)
- GDP-L-Fuc biosynthesis, GDP-Man => GDP-L-Fuc (M01016)
- UDP-ManNAcA biosynthesis, UDP-GlcNAc => UDP-ManNAcA (M01014)
- dTDP-D-Fuc4NAc biosynthesis, Glc-1P => dTDP-D-Fuc4NAc (M01025)
